One subsystem of Bifidobacterium_SEED_model (itsamit/BovineGut), a genome-scale metabolic model of an organism or community that the file does not name: 5 reactions and 5 genes.
The model file names no subsystems; reactions are grouped by the subsystem or pathway that their identifiers have in BiGG, VMH, KEGG or MetaCyc, so a group may be only a fragment of its pathway.

reaction | equation | compartment | EC | gene rule | PMID
dTTP:alpha-D-glucose-1-phosphate thymidylyltransferase | Glucose-1-phosphate + TTP <-> PPi + dTDPglucose | cytosol_0 | 2.7.7.24 | fig|6666666.1104739.peg.1777 | -
dTDPglucose 4,6-hydro-lyase | dTDPglucose -> H2O + dTDP-4-oxo-6-deoxy-D-glucose | cytosol_0 | 4.2.1.46 | fig|6666666.1104739.peg.1928 or fig|6666666.1104739.peg.1451 | -
dTDP-4-dehydro-6-deoxy-D-glucose 3,5-epimerase | dTDP-4-oxo-6-deoxy-D-glucose <-> dTDP-4-oxo-L-rhamnose | cytosol_0 | 5.1.3.13 | fig|6666666.1104739.peg.1929 | -
dTDP-6-deoxy-L-mannose:NADP+ 4-oxidoreductase | NADP + dTDP-rhamnose <-> NADPH + H+ + dTDP-4-oxo-L-rhamnose | cytosol_0 | 1.1.1.133 | fig|6666666.1104739.peg.1929 or fig|6666666.1104739.peg.1929 | -
1D myo Inositol 3 phosphate phosphohydrolase | H2O + Inositol 3-phosphate -> Phosphate + L-Inositol | cytosol_0 | 3.1.3.25 | fig|6666666.1104739.peg.811 | -

Subsystem: Streptomycin biosynthesis